One subsystem of EMBL GEMs Corynebacterium coyleae DSM 44184, a genome-scale metabolic model of Corynebacterium coyleae DSM 44184: 14 reactions and 10 genes.
The model file names no subsystems; reactions are grouped by the subsystem or pathway that their identifiers have in BiGG, VMH, KEGG or MetaCyc, so a group may be only a fragment of its pathway.

reaction | equation | compartment | EC | gene rule | PMID
Acetolactate synthase | H+ + 2 Pyruvate → (S)-2-Acetolactate + CO2 | cytosol | 2.2.1.6 | ilvN and WP_083279503.1 | -
Dihydroxy-acid dehydratase (2,3-dihydroxy-3-methylbutanoate) | (R)-2,3-Dihydroxy-3-methylbutanoate → 3-Methyl-2-oxobutanoate + H2O | cytosol | 4.2.1.9 | ilvD | -
2-isopropylmalate synthase | 3-Methyl-2-oxobutanoate + Acetyl-CoA + H2O → 3-Carboxy-3-hydroxy-4-methylpentanoate + Coenzyme A + H+ | cytosol | 2.3.3.13 | leuA | -
2-isopropylmalate hydratase | 2-Isopropylmaleate + H2O ⇌ 3-Carboxy-3-hydroxy-4-methylpentanoate | cytosol | 4.2.1.33 | leuD and leuC | -
Valine transaminase | 2-Oxoglutarate + L-Valine ⇌ 3-Methyl-2-oxobutanoate + L-Glutamate | cytosol | 2.6.1.6 | I6L55_RS01005 | -
Isoleucine transaminase | 2-Oxoglutarate + L-Isoleucine ⇌ (S)-3-Methyl-2-oxopentanoate + L-Glutamate | cytosol | 2.6.1.42 | I6L55_RS01005 | -
Leucine transaminase | 2-Oxoglutarate + L-Leucine ⇌ 4-Methyl-2-oxopentanoate + L-Glutamate | cytosol | 2.6.1.67 | I6L55_RS01005 | -
3-isopropylmalate dehydrogenase | 3-Carboxy-2-hydroxy-4-methylpentanoate + Nicotinamide adenine dinucleotide → 3-Carboxy-4-methyl-2-oxopentanoate + H+ + Nicotinamide adenine dinucleotide - reduced | cytosol | 1.1.1.85 | I6L55_RS10400 | -
2-Oxo-4-methyl-3-carboxypentanoate decarboxylation | 3-Carboxy-4-methyl-2-oxopentanoate + H+ → 4-Methyl-2-oxopentanoate + CO2 | cytosol | 1.1.1.85 | none (spontaneous) | -
3-isopropylmalate dehydratase | 3-Carboxy-2-hydroxy-4-methylpentanoate ⇌ 2-Isopropylmaleate + H2O | cytosol | 4.2.1.33 | leuD and leuC | -
L-threonine deaminase | L-Threonine → 2-Oxobutanoate + Ammonium | cytosol | 4.3.1.19 | ilvA | -
2-aceto-2-hydroxybutanoate synthase | 2-Oxobutanoate + H+ + Pyruvate → (S)-2-Aceto-2-hydroxybutanoate + CO2 | cytosol | 2.2.1.6 | - | -
Ketol-acid reductoisomerase (2-Acetolactate) | (S)-2-Aceto-2-hydroxybutanoate + H+ + Nicotinamide adenine dinucleotide phosphate - reduced ⇌ (R)-2,3-Dihydroxy-3-methylpentanoate + Nicotinamide adenine dinucleotide phosphate | cytosol | 1.1.1.86 | WP_092102389.1 | -
Dihydroxy-acid dehydratase (2,3-dihydroxy-3-methylpentanoate) | (R)-2,3-Dihydroxy-3-methylpentanoate → (S)-3-Methyl-2-oxopentanoate + H2O | cytosol | 4.2.1.9 | ilvD | -

Subsystem: Valine, leucine, and isoleucine metabolism